# De Novo Triacylglycerol Biosynthesis TG(22:0/18:0/i-19:0) (SMP0036154, PW037056)

Organism: Homo sapiens
Category: Metabolic

## Description
A triglyceride (TG, triacylglycerol, TAG, or triacylglyceride) is an ester derived from glycerol and three fatty acids. Triglycerides are the main constituents of body fat in humans and other animals, as well as vegetable fat. They are also present in the blood to enable the bidirectional transference of adipose fat and blood glucose from the liver, and are a major component of human skin oils. (Wikipedia) De novo biosynthesis of triglycerides is also known as the phosphatidic acid pathway, and it is mainly associated with the liver and adipose tissue. All membrane-localized enzymes are coloured dark green in the image. First, dihydroxyacetone phosphate (or glycerone phosphate) from glycolysis is used by the cytosolic enzyme glycerol-3-phosphate dehydrogenase [NAD(+)] to synthesize sn-glycerol 3-phosphate. Second, the mitochondrial outer membrane enzyme glycerol-3-phosphate acyltransferase esterifies an acyl-group to the sn-1 position of sn-glycerol 3-phosphate to form 1-acyl-sn-glycerol 3-phosphate (lysophosphatidic acid or LPA). The next three steps are localized to the endoplasmic reticulum membrane. The enzyme 1-acyl-sn-glycerol-3-phosphate acyltransferase converts LPA into phosphatidic acid (1,2-diacyl-sn-glycerol 3-phosphate) by esterifying an acyl-group to the sn-2 position of the glycerol backbone. Next, magnesium-dependent phosphatidate phosphatase catalyzes the conversion of phosphatidic acid into diacylglycerol. Last, the enzyme diacylglycerol O-acyltransferase synthesizes triacylglycerol from diacylglycerol and a fatty acyl-CoA.

## Proteins
Glycerol-3-phosphate acyltransferase 1, mitochondrial (GPAM, Q9HCL2); Glycerol-3-phosphate dehydrogenase [NAD(+)], cytoplasmic (GPD1, P21695); 1-acyl-sn-glycerol-3-phosphate acyltransferase alpha (AGPAT1, Q99943); Diacylglycerol O-acyltransferase 1 (DGAT1, O75907); Phosphatidate phosphatase LPIN1 (LPIN1, Q14693)

## Metabolites
Coenzyme A; DG(22:0/18:0/0:0); Dihydroxyacetone phosphate; Docosanoyl-CoA; Glycerol 3-phosphate; Hydrogen Ion; Isononadecanoyl-CoA; LPA(22:0/0:0); NAD; NADH; PA(22:0/18:0); Phosphate; Stearoyl-CoA; TG(22:0/18:0/i-19:0); Water

## Reactions and transport
1. NADH + Dihydroxyacetone phosphate + Hydrogen Ion => NAD + Glycerol 3-phosphate; catalyst: Glycerol-3-phosphate dehydrogenase [NAD(+)], cytoplasmic (GPD1)
2. Docosanoyl-CoA + Glycerol 3-phosphate => Coenzyme A + LPA(22:0/0:0); catalyst: Glycerol-3-phosphate acyltransferase 1, mitochondrial (GPAM)
3. Stearoyl-CoA + LPA(22:0/0:0) => Coenzyme A + PA(22:0/18:0); catalyst: 1-acyl-sn-glycerol-3-phosphate acyltransferase alpha (AGPAT1)
4. Water + PA(22:0/18:0) => DG(22:0/18:0/0:0) + Phosphate; catalyst: Phosphatidate phosphatase LPIN1 (LPIN1)
5. Isononadecanoyl-CoA + DG(22:0/18:0/0:0) => Coenzyme A + TG(22:0/18:0/i-19:0); catalyst: Diacylglycerol O-acyltransferase 1 (DGAT1)

## Linked pathways
Glycolysis via Dihydroxyacetone phosphate

## References
PMID 18238778, PMID 21873652, PMID 16214399, PMID 8944226, PMID 24549054, PMID 7772607, PMID 14702039, PMID 17974005